# One carbon pool by folate - Listeria monocytogenes EGD (serotype 1/2a)
KEGG pathway lmod00670
Organism: Listeria monocytogenes EGD (serotype 1/2a) (Prokaryotes > Bacteria > Bacilli > Listeria)
Genes are placed on KEGG's reference pathway by orthology. The organism may not use every step.
Class: Metabolism > Metabolism of cofactors and vitamins

## C1-unit interconversion, prokaryotes (module M00140, complete in this genome)
1) Tetrahydrofolate <=> 5,10-Methylenetetrahydrofolate. 5,10-Methylenetetrahydrofolate + Glycine + H2O <=> Tetrahydrofolate + L-Serine (R00945, EC 2.1.2.1). Catalysed by glycine hydroxymethyltransferase: glyA (LMON_2553).
2) 5,10-Methylenetetrahydrofolate <=> 5,10-Methenyltetrahydrofolate. 5,10-Methylenetetrahydrofolate + NADP+ <=> 5,10-Methenyltetrahydrofolate + NADPH (R01220, EC 1.5.1.5). Catalysed by methylenetetrahydrofolate dehydrogenase (NADP+) / methenyltetrahydrofolate cyclohydrolase: folD (LMON_1423).
3) 5,10-Methenyltetrahydrofolate <=> 10-Formyltetrahydrofolate. 5,10-Methenyltetrahydrofolate + H2O <=> 10-Formyltetrahydrofolate + H+ (R01655, EC 3.5.4.9). Catalysed by methylenetetrahydrofolate dehydrogenase (NADP+) / methenyltetrahydrofolate cyclohydrolase: folD.
4) 10-Formyltetrahydrofolate <=> Tetrahydrofolate. Tetrahydrofolate + Formate + ATP <=> ADP + Orthophosphate + 10-Formyltetrahydrofolate (R00943, EC 6.3.4.3). Catalysed by formate--tetrahydrofolate ligase: LMON_1945.

## Further reactions
  L-Methionine => S-Adenosyl-L-methionine. Orthophosphate + Diphosphate + S-Adenosyl-L-methionine <=> ATP + L-Methionine + H2O (R00177, EC 2.5.1.6). Catalysed by S-adenosylmethionine synthetase: metK (LMON_1731).
  5-Methyltetrahydrofolate <=> Tetrahydrofolate. 5-Methyltetrahydrofolate + L-Homocysteine <=> Tetrahydrofolate + L-Methionine (R00946, EC 2.1.1.13). Catalysed by methionine synthase / methylenetetrahydrofolate reductase (NADH): LMON_1745.
  Tetrahydrofolate <=> 5,10-Methylenetetrahydrofolate. [Protein]-S8-aminomethyldihydrolipoyllysine + Tetrahydrofolate <=> Dihydrolipoylprotein + 5,10-Methylenetetrahydrofolate + Ammonia (R04125, EC 2.1.2.10). Catalysed by glycine cleavage system T protein (aminomethyltransferase): gcvT (LMON_1411).
  5,10-Methylenetetrahydrofolate <=> Dihydrofolate. dUMP + 5,10-Methylenetetrahydrofolate <=> Dihydrofolate + dTMP (R02101, EC 2.1.1.45). Catalysed by thymidylate synthase: thyA (LMON_1943).
  Dihydrofolate <=> Tetrahydrofolate. Tetrahydrofolate + NAD+ <=> Dihydrofolate + NADH + H+ (R00936, EC 1.5.1.3). Catalysed by dihydrofolate reductase: LMON_1942.
  Dihydrofolate <=> Tetrahydrofolate. Tetrahydrofolate + NADP+ <=> Dihydrofolate + NADPH + H+ (R00939, EC 1.5.1.3). Catalysed by dihydrofolate reductase: LMON_1942.
  5,10-Methylenetetrahydrofolate => 5-Methyltetrahydrofolate. 5-Methyltetrahydrofolate + NAD+ <=> 5,10-Methylenetetrahydrofolate + NADH + H+ (R07168, EC 1.5.1.54). Catalysed by methionine synthase / methylenetetrahydrofolate reductase (NADH): LMON_1745.
  5,10-Methenyltetrahydrofolate => Folinic acid. Folinic acid <=> 5,10-Methenyltetrahydrofolate + H2O (R02300, EC 2.1.2.10). Catalysed by glycine cleavage system T protein (aminomethyltransferase): gcvT.
  Folinic acid => 5,10-Methenyltetrahydrofolate. ATP + Folinic acid + H+ <=> ADP + Orthophosphate + 5,10-Methenyltetrahydrofolate (R02301, EC 6.3.3.2). Catalysed by 5-formyltetrahydrofolate cyclo-ligase: LMON_1399.
  5,10-Methenyltetrahydrofolate => Tetrahydrofolate. 5'-Phosphoribosylglycinamide + 5,10-Methenyltetrahydrofolate + H2O <=> 5'-Phosphoribosyl-N-formylglycinamide + Tetrahydrofolate (R04326, EC 2.1.2.2). Catalysed by phosphoribosylglycinamide formyltransferase 1: purN (LMON_1833).
  10-Formyltetrahydrofolate <=> Tetrahydrofolate. 10-Formyltetrahydrofolate + 5'-Phosphoribosylglycinamide <=> Tetrahydrofolate + 5'-Phosphoribosyl-N-formylglycinamide (R04325, EC 2.1.2.2). Catalysed by phosphoribosylglycinamide formyltransferase 1: purN.
  10-Formyltetrahydrofolate <=> Tetrahydrofolate. 10-Formyltetrahydrofolate + 1-(5'-Phosphoribosyl)-5-amino-4-imidazolecarboxamide <=> Tetrahydrofolate + 1-(5'-Phosphoribosyl)-5-formamido-4-imidazolecarboxamide (R04560, EC 2.1.2.3). Catalysed by phosphoribosylaminoimidazolecarboxamide formyltransferase / IMP cyclohydrolase: purH (LMON_1832).
  Folate => Tetrahydrofolate. Tetrahydrofolate + 2 NAD+ <=> Folate + 2 NADH + 2 H+ (R00937, EC 1.5.1.3). Catalysed by dihydrofolate reductase: LMON_1942.
  Folate => Tetrahydrofolate. Tetrahydrofolate + 2 NADP+ <=> Folate + 2 NADPH + 2 H+ (R00940, EC 1.5.1.3). Catalysed by dihydrofolate reductase: LMON_1942.
  Folate <=> Dihydrofolate. Dihydrofolate + NAD+ <=> Folate + NADH + H+ (R02235, EC 1.5.1.3). Catalysed by dihydrofolate reductase: LMON_1942.
  Folate <=> Dihydrofolate. Dihydrofolate + NADP+ <=> Folate + NADPH + H+ (R02236, EC 1.5.1.3). Catalysed by dihydrofolate reductase: LMON_1942.

## Other genes on the map
  LMON_1412: glycine cleavage system P protein (glycine dehydrogenase) subunit 1 [K00282; EC 1.4.4.2]
  LMON_1413: glycine cleavage system P protein (glycine dehydrogenase) subunit 2 [K00283; EC 1.4.4.2]
  PdhD (LMON_1065): Dihydrolipoamide dehydrogenase of pyruvate dehydrogenase complex [K00382; EC 1.8.1.4]
  LMON_1434: Dihydrolipoamide dehydrogenase of branched-chain alpha-keto acid dehydrogenase [K00382; EC 1.8.1.4]
  LMON_2436: glycine cleavage system H protein [K02437]

## Modules complete in this genome
  C1-unit interconversion, prokaryotes (M00140)
  Glycine cleavage system (M00621)
